Phosphonate and phosphinate metabolism in an organism or community that the file does not name
Subsystem of cochliobolus_maize_leaf_community (niazchebuet/mazie_CH), a genome-scale metabolic model of an organism or community that the file does not name. It holds 10 reactions and 2 genes.
The model file names no subsystems; reactions are grouped by the subsystem or pathway that their identifiers have in BiGG, VMH, KEGG or MetaCyc, so a group may be only a fragment of its pathway.

reaction | equation | compartment | EC | gene rule | PMID
CTP ethanolamine-phosphate cytidylyltransferase | 2-Aminoethylphosphonate + CTP -> CMP-2-Aminoethylphosphonate + Diphosphate | mitochondrion | - | GRMZM2G103281 | -
CMP-2-aminoethylphosphonate 1,2-diacylglycerol ethanolaminephosphotransferase | Diacylglycerol + CMP-2-Aminoethylphosphonate -> Diacylglyceryl-2-Aminoethylphosphonate + CMP | mitochondrion | - | GRMZM2G466281 | -
CTP ethanolamine-phosphate cytidylyltransferase | 2-Aminoethylphosphonate + CTP -> CMP-2-Aminoethylphosphonate + Diphosphate | compartment p | - | GRMZM2G103281 | -
CMP-2-aminoethylphosphonate 1,2-diacylglycerol ethanolaminephosphotransferase | Diacylglycerol + CMP-2-Aminoethylphosphonate -> Diacylglyceryl-2-Aminoethylphosphonate + CMP | compartment p | - | GRMZM2G466281 | -
CTP ethanolamine-phosphate cytidylyltransferase | 2-Aminoethylphosphonate + CTP -> CMP-2-Aminoethylphosphonate + Diphosphate | compartment x | - | GRMZM2G103281 | -
CMP-2-aminoethylphosphonate 1,2-diacylglycerol ethanolaminephosphotransferase | Diacylglycerol + CMP-2-Aminoethylphosphonate -> Diacylglyceryl-2-Aminoethylphosphonate + CMP | compartment x | - | GRMZM2G466281 | -
CTP ethanolamine-phosphate cytidylyltransferase | 2-Aminoethylphosphonate + CTP -> CMP-2-Aminoethylphosphonate + Diphosphate | nucleus | - | GRMZM2G103281 | -
CMP-2-aminoethylphosphonate 1,2-diacylglycerol ethanolaminephosphotransferase | Diacylglycerol + CMP-2-Aminoethylphosphonate -> Diacylglyceryl-2-Aminoethylphosphonate + CMP | nucleus | - | GRMZM2G466281 | -
CTP ethanolamine-phosphate cytidylyltransferase | 2-Aminoethylphosphonate + CTP -> CMP-2-Aminoethylphosphonate + Diphosphate | q | - | GRMZM2G103281 | -
CMP-2-aminoethylphosphonate 1,2-diacylglycerol ethanolaminephosphotransferase | Diacylglycerol + CMP-2-Aminoethylphosphonate -> Diacylglyceryl-2-Aminoethylphosphonate + CMP | q | - | GRMZM2G466281 | -

Genes: GRMZM2G103281, GRMZM2G466281